One subsystem of Mergem of iBsu1103v2 translated to bigg (mergem v1.1.0) (felipeg210303/GEMcompare), a genome-scale metabolic model of an organism or community that the file does not name: 3 reactions and 1 gene.
The model file names no subsystems; reactions are grouped by the subsystem or pathway that their identifiers have in BiGG, VMH, KEGG or MetaCyc, so a group may be only a fragment of its pathway.

1. Geranylgeranyl-diphosphategeranylgeranyl-diphosphate, EC 2.5.1.32
   2 Geranylgeranyl diphosphate -> PPi_H2O7P2 + Prephytoene diphosphate  (cytosol)
   Genes: peg.1080

2. prephytoene diphosphate:geranylgeranyl-diphosphate, EC 2.5.1.32
   Prephytoene diphosphate -> PPi_H2O7P2 + Phytoene_C40H64  (cytosol)
   Genes: peg.1080

3. prephytoene diphosphate:geranylgeranyl-diphosphate, EC 2.5.1.32
   Prephytoene diphosphate -> PPi_H2O7P2 + 15-cis-Phytoene  (cytosol)
   Genes: peg.1080

Subsystem: Carotenoid biosynthesis